# Biosynthesis of secondary metabolites - Jatropha curcas (Barbados nut) (part 3 of 5)
KEGG pathway jcu01110
Organism: Jatropha curcas (Barbados nut) (Eukaryotes > Plants > Eudicots > Spurge family)
The steps and any description are KEGG's general ones. This genome's genes are matched to them by orthology.

Mugineic acid biosynthesis, methionine => 3-epihydroxymugineic acid (module M00953, partly present):
(4) 3''-Deamino-3''-oxonicotianamine <=> 2'-Deoxymugineic acid. 2'-Deoxymugineic acid + NAD+ <=> 3''-Deamino-3''-oxonicotianamine + NADH + H+ (R07141, EC 1.1.1.285). Catalysed by 3''-deamino-3''-oxonicotianamine reductase: 105634183, 105634184, 105634185, 105634299, 105644704, 105649828, 105649829, 105650198. Alternatively: 2'-Deoxymugineic acid + NADP+ <=> 3''-Deamino-3''-oxonicotianamine + NADPH + H+ (R07142, EC 1.1.1.285). Catalysed by 3''-deamino-3''-oxonicotianamine reductase: 105634183, 105634184, 105634185, 105634299, 105644704, 105649828, 105649829, 105650198.
(5) 2'-Deoxymugineic acid <=> Mugineic acid. Reaction R07185. No gene is listed for this step.
(6) Mugineic acid <=> 3-Epihydroxymugineic acid. Reaction R07186. No gene is listed for this step.
(7) From the product of step 4: 2'-Deoxymugineic acid <=> 3-Epihydroxy-2'-deoxymugineic acid. Reaction R07187. No gene is listed for this step.
(8) 3-Epihydroxy-2'-deoxymugineic acid <=> 3-Epihydroxymugineic acid. Reaction R12826. No gene is listed for this step.

Ornithine-ammonia cycle (module M00978, partly present):
(1) Ammonia <=> L-Glutamine. ATP + L-Glutamate + Ammonia <=> ADP + Orthophosphate + L-Glutamine (R00253, EC 6.3.1.2). Catalysed by glutamine synthetase: 105628924, GS2 (105631892), 105645431, 105646377.
(2) L-Glutamine <=> Carbamoyl phosphate. 2 ATP + L-Glutamine + HCO3- + H2O <=> 2 ADP + Orthophosphate + L-Glutamate + Carbamoyl phosphate (R00575, EC 6.3.5.5). Catalysed by carbamoyl-phosphate synthase large subunit: CARB (105628144); carbamoyl-phosphate synthase small subunit: 105628947, 105646729.
(3) Carbamoyl phosphate <=> L-Citrulline. Carbamoyl phosphate + L-Ornithine <=> Orthophosphate + L-Citrulline (R01398, EC 2.1.3.3). Catalysed by ornithine carbamoyltransferase: OTC (105633820).
(4) L-Citrulline <=> N-(L-Arginino)succinate. ATP + L-Citrulline + L-Aspartate <=> AMP + Diphosphate + N-(L-Arginino)succinate (R01954, EC 6.3.4.5). Catalysed by argininosuccinate synthase: 105631083.
(5) N-(L-Arginino)succinate <=> L-Arginine. Reaction R01086. No gene is listed for this step.
(6) L-Arginine <=> CO2 + Ammonia. Reaction R13308. No gene is listed for this step.

Phenylalanine biosynthesis, chorismate => phenylpyruvate => phenylalanine (module M00024, partly present):
(1) Chorismate <=> Prephenate. Reaction R01715 (CM2, CM1), as in step 1 of module M00040.
(2) Prephenate <=> Phenylpyruvate. Prephenate <=> Phenylpyruvate + H2O + CO2 (R01373, EC 4.2.1.51, 4.2.1.91). Catalysed by arogenate/prephenate dehydratase: ADT2 (105628153), 105637362, 105648167.
(3) Phenylpyruvate <=> L-Phenylalanine. L-Phenylalanine + 2-Oxoglutarate <=> Phenylpyruvate + L-Glutamate (R00694, EC 2.6.1.1, 2.6.1.5, 2.6.1.9). Catalysed by aspartate aminotransferase, chloroplastic: ASP5 (105637582); tyrosine aminotransferase: TAT7 (105637437), 105646901, 105646902; histidinol-phosphate aminotransferase: HISN6B; aspartate aminotransferase, cytoplasmic: 105637736; aspartate aminotransferase, mitochondrial: ASP1 (105646860), 105648054; bifunctional aspartate aminotransferase and glutamate/aspartate-prephenate aminotransferase: AAT.

Further reactions:
- trans,trans-Farnesyl diphosphate <=> Presqualene diphosphate. 2 trans,trans-Farnesyl diphosphate <=> Diphosphate + Presqualene diphosphate (R00702, EC 2.5.1.21). Catalysed by farnesyl-diphosphate farnesyltransferase: 105630097.
- Presqualene diphosphate <=> Squalene. Presqualene diphosphate + NADPH + H+ <=> Diphosphate + Squalene + NADP+ (R02872, EC 2.5.1.21). Catalysed by farnesyl-diphosphate farnesyltransferase: 105630097.
- Squalene <=> (S)-2,3-Epoxysqualene. Squalene + Oxygen + [Reduced NADPH---hemoprotein reductase] <=> (S)-2,3-Epoxysqualene + [Oxidized NADPH---hemoprotein reductase] + H2O (R02874, EC 1.14.14.17). Catalysed by squalene monooxygenase: SQE (105630804), 105634515, 105634535, 105634536, 105634540, 105634542, 105634543, 105639884.
- Lanosterol <=> 4,4-Dimethyl-5alpha-cholesta-8,14,24-trien-3beta-ol. Lanosterol + 3 [Reduced NADPH---hemoprotein reductase] + 3 Oxygen <=> 4,4-Dimethyl-5alpha-cholesta-8,14,24-trien-3beta-ol + Formate + 3 [Oxidized NADPH---hemoprotein reductase] + 4 H2O (R05640, EC 1.14.14.154). Catalysed by sterol 14alpha-demethylase: CYP51G1.
- 4,4-Dimethyl-5alpha-cholesta-8,14,24-trien-3beta-ol <=> 14-Demethyllanosterol. 14-Demethyllanosterol + NADP+ <=> 4,4-Dimethyl-5alpha-cholesta-8,14,24-trien-3beta-ol + NADPH + H+ (R05639, EC 1.3.1.70). Catalysed by Delta14-sterol reductase: FK.
- Zymosterol <=> Fecosterol. S-Adenosyl-L-methionine + Zymosterol <=> S-Adenosyl-L-homocysteine + Fecosterol (R04427, EC 2.1.1.41). Catalysed by sterol 24-C-methyltransferase: SMT1.
- Vindoline + Catharanthine <=> 3',4'-Anhydrovinblastine (R05858). Catalysed by peroxidase PRX1: 105635488, 105635490.
- Isopentenyl phosphate <=> Isopentenyl diphosphate. ATP + Isopentenyl phosphate <=> ADP + Isopentenyl diphosphate (R10093, EC 2.7.4.26). Catalysed by isopentenyl phosphate kinase: 105630501.
- (S)-2,3-Epoxysqualene <=> beta-Amyrin (R06469, EC 5.4.99.39). Catalysed by beta-amyrin synthase: 105646125, 105646244.
- beta-Amyrin <=> Oleanolic acid. beta-Amyrin + 3 Oxygen + 3 [Reduced NADPH---hemoprotein reductase] <=> Oleanolic acid + 3 [Oxidized NADPH---hemoprotein reductase] + 4 H2O (R10924, EC 1.14.14.126). Catalysed by beta-amyrin 28-monooxygenase: 105628799, 105629842, 105629863, 105636944, 105638311.
- (+)-Pinoresinol <=> Lariciresinol. Lariciresinol + NADP+ <=> (+)-Pinoresinol + NADPH + H+ (R10225, EC 1.23.1.1). Catalysed by pinoresinol/lariciresinol reductase: 105632658.
- Lariciresinol <=> Secoisolariciresinol. Secoisolariciresinol + NADP+ <=> Lariciresinol + NADPH + H+ (R10226, EC 1.23.1.2). Catalysed by pinoresinol/lariciresinol reductase: 105632658.
- 2-Methoxy-6-all-trans-polyprenyl-1,4-benzoquinol <=> 5-Methoxy-2-methyl-3-(all-trans-polyprenyl)benzene-1,4-diol. S-Adenosyl-L-methionine + 2-Methoxy-6-all-trans-polyprenyl-1,4-benzoquinol <=> S-Adenosyl-L-homocysteine + 5-Methoxy-2-methyl-3-(all-trans-polyprenyl)benzene-1,4-diol (R09737, EC 2.1.1.201). Catalysed by 2-methoxy-6-polyprenyl-1,4-benzoquinol methylase: 105631780, 105636478.
- 3,4-Dihydroxy-L-phenylalanine <=> 4,5-seco-Dopa. 3,4-Dihydroxy-L-phenylalanine + Oxygen <=> 4,5-seco-Dopa (R08836, EC 1.13.11.-). Catalysed by 4,5-DOPA dioxygenase extradiol: LIGB (105647028).
- Indoleglycerol phosphate <=> Indole. Indoleglycerol phosphate <=> Indole + D-Glyceraldehyde 3-phosphate (R02340, EC 4.2.1.20). Catalysed by tryptophan synthase alpha chain: 105649908; tryptophan synthase beta chain: 105632908, 105649374.
- Formononetin <=> 2'-Hydroxyformononetin. Formononetin + [Reduced NADPH---hemoprotein reductase] + Oxygen <=> 2'-Hydroxyformononetin + [Oxidized NADPH---hemoprotein reductase] + H2O (R06560, EC 1.14.14.89, 1.14.14.90). Catalysed by isoflavone/4'-methoxyisoflavone 2'-hydroxylase: 105639782, 105639783, 105639785.
- Canthaxanthin <=> Phoenicoxanthin. Canthaxanthin + 2 Reduced ferredoxin + H+ + Oxygen <=> Phoenicoxanthin + 2 Oxidized ferredoxin + H2O (R07568, EC 1.14.15.24). Catalysed by beta-carotene 3-hydroxylase: 105645763, 105648419.
- Phoenicoxanthin <=> Astaxanthin. Phoenicoxanthin + 2 Reduced ferredoxin + H+ + Oxygen <=> Astaxanthin + 2 Oxidized ferredoxin + H2O (R07572, EC 1.14.15.24). Catalysed by beta-carotene 3-hydroxylase: 105645763, 105648419.
- L-Arogenate <=> L-Phenylalanine. L-Arogenate <=> L-Phenylalanine + H2O + CO2 (R00691, EC 4.2.1.51, 4.2.1.91). Catalysed by arogenate/prephenate dehydratase: ADT2, 105637362, 105648167.
- L-Glutamate + L-Cysteine => gamma-L-Glutamyl-L-cysteine. ATP + L-Glutamate + L-Cysteine <=> ADP + Orthophosphate + gamma-L-Glutamyl-L-cysteine (R00894, EC 6.3.2.2). Catalysed by glutamate---cysteine ligase: GSH1 (105645811).
- (S)-2,3-Epoxysqualene <=> Lupeol (R06466, EC 5.4.99.41). Catalysed by lupeol synthase: 105634775.
- 24-Methylenecholesterol <=> 24-epi-Campesterol. 24-Methylenecholesterol + NADPH + H+ <=> 24-epi-Campesterol + NADP+ (R11096, EC 1.3.1.-). Catalysed by Delta24-sterol reductase: DWF1.
- Campest-4-en-3-one <=> 5alpha-Campestan-3-one. Campest-4-en-3-one + NADPH + H+ <=> 5alpha-Campestan-3-one + NADP+ (R07429, EC 1.3.1.22). Catalysed by steroid 5-alpha-reductase: DET2.
- Campestanol <=> 6-Deoxocathasterone. Campestanol + Oxygen + [Reduced NADPH---hemoprotein reductase] <=> 6-Deoxocathasterone + [Oxidized NADPH---hemoprotein reductase] + H2O (R07454, EC 1.14.14.178). Catalysed by steroid 22S-hydroxylase: CYP724A1, 105643410.
- 6-Deoxocathasterone <=> 6-Deoxoteasterone. 6-Deoxocathasterone + Oxygen <=> 6-Deoxoteasterone + H2O (R07448, EC 1.14.-.-). Catalysed by 3-epi-6-deoxocathasterone 23-monooxygenase: ROT3; 3-epi-6-deoxocathasterone 23-monooxygenase: 105631477.
- 6-Deoxoteasterone <=> 3-Dehydro-6-deoxoteasterone. 6-Deoxoteasterone + [Reduced NADPH---hemoprotein reductase] + Oxygen <=> 3-Dehydro-6-deoxoteasterone + [Oxidized NADPH---hemoprotein reductase] + 2 H2O (R12965, EC 1.14.19.79). Catalysed by 3beta,22alpha-dihydroxysteroid 3-dehydrogenase: CPD.
- Cathasterone <=> Teasterone. Cathasterone + Oxygen + Reduced acceptor <=> Teasterone + H2O + Acceptor (R07431, EC 1.14.-.-). Catalysed by 3-epi-6-deoxocathasterone 23-monooxygenase: ROT3; 3-epi-6-deoxocathasterone 23-monooxygenase: 105631477.
- Typhasterol <=> Castasterone. Typhasterol + NADPH + H+ + Oxygen <=> Castasterone + NADP+ + H2O (R07470, EC 1.14.-.-). Catalysed by typhasterol/6-deoxotyphasterol 2alpha-hydroxylase: 105631384.
- trans,trans-Farnesyl diphosphate <=> delta-Cadinene. trans,trans-Farnesyl diphosphate <=> delta-Cadinene + Diphosphate (R02311, EC 4.2.3.13). Catalysed by alpha-copaene/(+)-delta-cadinene synthase: 105633238.
- trans,trans-Farnesyl diphosphate <=> ditrans,polycis-Polyprenyl diphosphate. trans,trans-Farnesyl diphosphate + n Isopentenyl diphosphate <=> ditrans,polycis-Polyprenyl diphosphate + n Diphosphate (R05556, EC 2.5.1.87). Catalysed by ditrans,polycis-polyprenyl diphosphate synthase: 105628558, 105630161, CPT4 (105630454), LEW1 (105632059), 105636969.
- trans,trans-Farnesyl diphosphate <=> alpha-Farnesene. trans,trans-Farnesyl diphosphate <=> alpha-Farnesene + Diphosphate (R08696, EC 4.2.3.46). Catalysed by alpha-farnesene synthase: 105650120.
- trans,trans-Farnesyl diphosphate <=> S-Farnesyl protein. trans,trans-Farnesyl diphosphate + Protein-cysteine <=> S-Farnesyl protein + Diphosphate (R09844, EC 2.5.1.58). Catalysed by protein farnesyltransferase subunit beta: ERA1 (105641740); protein farnesyltransferase/geranylgeranyltransferase type-1 subunit alpha: FTA (105629228).
- S-Farnesyl protein <=> Protein C-terminal S-farnesyl-L-cysteine. S-Farnesyl protein + H2O <=> Protein C-terminal S-farnesyl-L-cysteine + Peptide (R09845, EC 3.4.24.84). Catalysed by STE24 endopeptidase: 105642941; intramembrane prenyl-peptidase: FACE2 (105629485).
- Protein C-terminal S-farnesyl-L-cysteine <=> Protein C-terminal S-farnesyl-L-cysteine methyl ester. S-Adenosyl-L-methionine + Protein C-terminal S-farnesyl-L-cysteine <=> S-Adenosyl-L-homocysteine + Protein C-terminal S-farnesyl-L-cysteine methyl ester (R04496, EC 2.1.1.100). Catalysed by protein-S-isoprenylcysteine O-methyltransferase: 105648964.
- Farnesylcysteine <=> 2-trans,6-trans-Farnesal. Farnesylcysteine + Oxygen + H2O <=> 2-trans,6-trans-Farnesal + L-Cysteine + Hydrogen peroxide (R09562, EC 1.8.3.5, 1.8.3.6). Catalysed by prenylcysteine oxidase / farnesylcysteine lyase: FCLY (105641920).
- Protein C-terminal S-farnesyl-L-cysteine <=> Protein C-terminal S-farnesyl-L-cysteine methyl ester. Protein C-terminal S-farnesyl-L-cysteine + Methanol <=> Protein C-terminal S-farnesyl-L-cysteine methyl ester + H2O (R09846, EC 3.1.1.-). Catalysed by prenylcysteine alpha-carboxyl methylesterase: 105641951, 105646821.
- Lanosterol <=> 4,4-Dimethyl-5alpha-cholesta-8,14,24-trien-3beta-ol. Lanosterol + 6 Reduced ferredoxin + 6 H+ + 3 Oxygen <=> 4,4-Dimethyl-5alpha-cholesta-8,14,24-trien-3beta-ol + Formate + 6 Oxidized ferredoxin + 4 H2O (R12323, EC 1.14.15.36). Catalysed by sterol 14alpha-demethylase: CYP51G1.
- Zymosterol <=> 5alpha-Cholest-8-en-3beta-ol. Zymosterol + NADPH + H+ <=> 5alpha-Cholest-8-en-3beta-ol + NADP+ (R07498, EC 1.3.1.72). Catalysed by Delta24-sterol reductase: DWF1.
- Acyl-carrier protein + Malonyl-CoA <=> Malonyl-[acyl-carrier protein]. Malonyl-CoA + Acyl-carrier protein <=> CoA + Malonyl-[acyl-carrier protein] (R01626, EC 2.3.1.39). Catalysed by [acyl-carrier-protein] S-malonyltransferase: EMB3147 (105639234).
- Acetyl-CoA + Oxaloacetate <=> Citrate. ATP + Citrate + CoA <=> ADP + Orthophosphate + Acetyl-CoA + Oxaloacetate (R00352, EC 2.3.3.8). Catalysed by ATP citrate (pro-S)-lyase: 105643536, 105644626, ACLA-3 (105647387).
- Acetyl-CoA <=> Malonyl-CoA. ATP + Acetyl-CoA + HCO3- <=> ADP + Orthophosphate + Malonyl-CoA (R00742, EC 6.4.1.2). Catalysed by acetyl-CoA carboxylase, biotin carboxylase subunit: CAC2 (105643965); acetyl-CoA carboxylase carboxyl transferase subunit alpha: 105643014, CAC3 (105646643); acetyl-CoA carboxylase carboxyl transferase subunit beta: accD (7564871); acetyl-CoA carboxylase biotin carboxyl carrier protein: BCCP2 (105644147), CAC1 (105644890); acetyl-CoA carboxylase / biotin carboxylase 1: 105638840.
- Acetaldehyde <=> Acetate. Acetaldehyde + NAD+ + H2O <=> Acetate + NADH + H+ (R00710, EC 1.2.1.3). Catalysed by aldehyde dehydrogenase (NAD+): ALDH3H1 (105638984), ALDH3F1 (105639063), 105640404, 105644569, 105648270; aldehyde dehydrogenase family 7 member A1: ALDH7B4 (105631377).
- Acetate <=> Acetyl-CoA. ATP + Acetate + CoA <=> AMP + Diphosphate + Acetyl-CoA (R00235, EC 6.2.1.1). Catalysed by acetyl-CoA synthetase: ACS (105630254); acetate/butyrate---CoA ligase: 105643512, AAE7 (105643513).
- Propanoyl-CoA + Acetyl-CoA <=> 2-Methylacetoacetyl-CoA. Propanoyl-CoA + Acetyl-CoA <=> CoA + 2-Methylacetoacetyl-CoA (R00927, EC 2.3.1.16). Catalysed by acetyl-CoA acyltransferase 1: 105644420, 105650375.
- cis-beta-D-Glucosyl-2-hydroxycinnamate <=> cis-2-Hydroxycinnamate. cis-beta-D-Glucosyl-2-hydroxycinnamate + H2O <=> cis-2-Hydroxycinnamate + D-Glucose (R04998, EC 3.2.1.21). Catalysed by beta-glucosidase: 105628650, BGLU40 (105630530), BGLU41 (105632858), 105640728, 105642519, 105642520, 105646238; beta-glucosidase: 105629347, 105629413, 105630729, 105630781, 105632607, 105632608, 105637423; beta-glucosidase: 105631046, 105633314, 105633315, 105649370.
- trans-Cinnamate <=> Cinnamoyl-CoA. ATP + trans-Cinnamate + CoA <=> AMP + Diphosphate + Cinnamoyl-CoA (R02255, EC 6.2.1.12). Catalysed by 4-coumarate--CoA ligase: 105628033, 105629481, 105630258, 105634492, 105635600, 105635601, 105640228, 105644777, ACOS5, 105649004.
- Cinnamoyl-CoA <=> p-Coumaroyl-CoA. Cinnamoyl-CoA + [Reduced NADPH---hemoprotein reductase] + Oxygen <=> p-Coumaroyl-CoA + [Oxidized NADPH---hemoprotein reductase] + H2O (R08815, EC 1.14.14.91). Catalysed by trans-cinnamate 4-monooxygenase: C4H, 105643707.
- p-Coumaroyl-CoA <=> p-Coumaroyl quinic acid. p-Coumaroyl-CoA + Quinate <=> CoA + p-Coumaroyl quinic acid (R07432, EC 2.3.1.133). Catalysed by shikimate O-hydroxycinnamoyltransferase: 105627975, HCT, 105631637, 105633528, 105633532, 105633533, 105640237, 105641109, 105641133, GLC, 105644994.
- p-Coumaroyl quinic acid <=> Chlorogenate. p-Coumaroyl quinic acid + [Reduced NADPH---hemoprotein reductase] + Oxygen <=> Chlorogenate + [Oxidized NADPH---hemoprotein reductase] + H2O (R04342, EC 1.14.14.96). Catalysed by 5-O-(4-coumaroyl)-D-quinate 3'-monooxygenase: CYP98A3.
- Caffeoyl-CoA <=> Chlorogenate. Caffeoyl-CoA + Quinate <=> CoA + Chlorogenate (R01945, EC 2.3.1.133). Catalysed by shikimate O-hydroxycinnamoyltransferase: 105627975, HCT, 105631637, 105633528, 105633532, 105633533, 105640237, 105641109, 105641133, GLC, 105644994.
- Caffeoyl-CoA <=> Eriodictyol chalcone. Caffeoyl-CoA + 3 Malonyl-CoA <=> Eriodictyol chalcone + 4 CoA + 3 CO2 (R07988, EC 2.3.1.74). Catalysed by chalcone synthase: 105630228, 105639050.
- Very-long-chain acyl-CoA + Malonyl-CoA <=> Very-long-chain 3-oxoacyl-CoA. Very-long-chain acyl-CoA + Malonyl-CoA <=> Very-long-chain 3-oxoacyl-CoA + CO2 + CoA (R10825, EC 2.3.1.199). Catalysed by 3-ketoacyl-CoA synthase: 105628194, 105632070, 105632222, 105632383, KCS4 (105633800), 105634862, KCS10 (105638055), 105639303, KCS6 (105642024), KCS1 (105642784), 105648863.
- Malonyl-CoA <=> Dodecanoyl-[acyl-carrier protein]. Malonyl-CoA + Acetyl-CoA <=> Dodecanoyl-[acyl-carrier protein] (R11671). Catalysed by 3-oxoacyl-[acyl-carrier protein] reductase: 105632642, 105632643, 105640730, 105644771, 105650403; enoyl-[acyl-carrier protein] reductase I: 105634472, 105646511; [acyl-carrier-protein] S-malonyltransferase: EMB3147.
- (9Z,12Z,15Z)-Octadecatrienoic acid <=> 9(S)-HPOT. (9Z,12Z,15Z)-Octadecatrienoic acid + Oxygen <=> 9(S)-HPOT (R07864, EC 1.13.11.12). Catalysed by lipoxygenase: 105628660, LOX4, 105644143, 105650485, 105650487, LOX6.
- 9(S)-HPOT <=> 9,10-EOT. 9(S)-HPOT <=> 9,10-EOT + H2O (R07865, EC 4.2.1.92). Catalysed by hydroperoxide dehydratase: 105631749, AOS.
- 9(S)-HPOT <=> 3,6-Nonadienal + 9-Oxononanoic acid. 9(S)-HPOT <=> 9-Oxononanoic acid + 3,6-Nonadienal (R07868). Catalysed by hydroperoxide lyase: HPL1 (105640829).
- (9Z,12Z,15Z)-Octadecatrienoic acid <=> 2(R)-HPOT. (9Z,12Z,15Z)-Octadecatrienoic acid + Oxygen <=> 2(R)-HPOT (R12775, EC 1.13.11.92). Catalysed by fatty acid alpha-dioxygenase: 105631044, DOX1 (105641982).
- 13(S)-HPOT <=> 3-Hexenal + 12-Oxo-9(Z)-dodecenoic acid. 13(S)-HPOT <=> 12-Oxo-9(Z)-dodecenoic acid + 3-Hexenal (R07870). Catalysed by hydroperoxide lyase: HPL1.
- 3-Hexenal <=> 3-Hexenol. 3-Hexenal + NADH + H+ <=> 3-Hexenol + NAD+ (R10783, EC 1.1.1.1). Catalysed by alcohol dehydrogenase class-P: ADH1 (105629160), 105644429.
- Mandelonitrile <=> Hydrogen cyanide. Mandelonitrile <=> Hydrogen cyanide + Benzaldehyde (R01767, EC 4.1.2.10). Catalysed by (R)-mandelonitrile lyase: 105643749.
- L-Cysteine + Hydrogen cyanide <=> 3-Cyano-L-alanine. L-Cysteine + Hydrogen cyanide <=> Hydrogen sulfide + 3-Cyano-L-alanine (R03524, EC 4.4.1.9). Catalysed by L-3-cyanoalanine synthase/ cysteine synthase: CYSC1.
- 3-Cyano-L-alanine <=> L-Aspartate. 3-Cyano-L-alanine + 2 H2O <=> L-Aspartate + Ammonia (R00486, EC 3.5.5.4). Catalysed by beta-cyano-L-alanine hydratase/nitrilase: 105635907.
- L-Aspartate <=> Oxaloacetate. L-Aspartate + 2-Oxoglutarate <=> Oxaloacetate + L-Glutamate (R00355, EC 2.6.1.1). Catalysed by aspartate aminotransferase, chloroplastic: ASP5; aspartate aminotransferase, cytoplasmic: 105637736; aspartate aminotransferase, mitochondrial: ASP1, 105648054.
- Oxaloacetate <=> Phosphoenolpyruvate. ATP + Oxaloacetate <=> ADP + Phosphoenolpyruvate + CO2 (R00341, EC 4.1.1.49). Catalysed by phosphoenolpyruvate carboxykinase (ATP): 105630760, PCK2 (105639922).
- Pyruvate <=> Phosphoenolpyruvate. ATP + Pyruvate <=> ADP + Phosphoenolpyruvate (R00200, EC 2.7.1.40). Catalysed by pyruvate kinase: 105631147, PKP-ALPHA (105632065), PKP3 (105632721), 105642341, 105645098, 105648344, 105648366, PKP-BETA1 (105648386), 105649624, 105650407, 105650828, 105650829.
- Pyruvate <=> Acetyl-CoA. Pyruvate + CoA + NAD+ <=> Acetyl-CoA + CO2 + NADH + H+ (R00209, EC 1.2.1.104). Catalysed by pyruvate dehydrogenase E1 component subunit alpha: 105642773, 105649820; pyruvate dehydrogenase E1 component subunit beta: 105634002, 105647330, MAB1 (105648748); dihydrolipoyl dehydrogenase: 105643517, 105643594; pyruvate dehydrogenase E2 component (dihydrolipoyllysine-residue acetyltransferase): 105629946, 105631428, LTA2 (105642014), LTA3 (105648410).
- Phenylacetothiohydroximate <=> Benzyl-desulfoglucosinolate. UDP-glucose + Phenylacetothiohydroximate <=> UDP + Desulfoglucotropeolin (R03213, EC 2.4.1.195). Catalysed by N-hydroxythioamide S-beta-glucosyltransferase: 105640428, UGT74B1 (105649838).
- Caffeate <=> Caffeoyl-CoA. ATP + Caffeate + CoA <=> AMP + Diphosphate + Caffeoyl-CoA (R01943, EC 6.2.1.12). Catalysed by 4-coumarate--CoA ligase: 105628033, 105629481, 105630258, 105634492, 105635600, 105635601, 105640228, 105644777, ACOS5, 105649004.
- Caffeate <=> Ferulate. S-Adenosyl-L-methionine + Caffeate <=> S-Adenosyl-L-homocysteine + Ferulate (R03366, EC 2.1.1.68). Catalysed by caffeic acid 3-O-methyltransferase / acetylserotonin O-methyltransferase / flavone 3'-O-methyltransferase: 105631282, 105631656, 105632993, 105635946, 105636072, 105639044, 105639046, 105646425, 105646969, 110009243.
- Ferulate <=> Feruloyl-CoA. ATP + Ferulate + CoA <=> AMP + Diphosphate + Feruloyl-CoA (R02194, EC 6.2.1.12). Catalysed by 4-coumarate--CoA ligase: 105628033, 105629481, 105630258, 105634492, 105635600, 105635601, 105640228, 105644777, ACOS5, 105649004.
- 5-Hydroxyferuloyl-CoA <=> 5-Hydroxyconiferaldehyde. 5-Hydroxyferuloyl-CoA + NADPH + H+ <=> 5-Hydroxyconiferaldehyde + CoA + NADP+ (R06569, EC 1.2.1.44). Catalysed by cinnamoyl-CoA reductase: 105630319.
- 5-Hydroxyconiferaldehyde <=> 5-Hydroxyconiferyl alcohol. 5-Hydroxyconiferaldehyde + NADPH + H+ <=> 5-Hydroxyconiferyl alcohol + NADP+ (R06570, EC 1.1.1.195). Catalysed by cinnamyl-alcohol dehydrogenase: 105635302, 105636594, 105637089, 105639773, 105645150, 105645558; cinnamyl-alcohol dehydrogenase: 105635658, 105635659, 105637132.
- 5-Hydroxyconiferyl alcohol <=> Sinapyl alcohol. 5-Hydroxyconiferyl alcohol + S-Adenosyl-L-methionine <=> Sinapyl alcohol + S-Adenosyl-L-homocysteine (R06577, EC 2.1.1.68). Catalysed by caffeic acid 3-O-methyltransferase / acetylserotonin O-methyltransferase / flavone 3'-O-methyltransferase: 105631282, 105631656, 105632993, 105635946, 105636072, 105639044, 105639046, 105646425, 105646969, 110009243.
- Sinapyl alcohol <=> Syringyl lignin (R03919, EC 1.11.1.7). Catalysed by peroxidase: 105628424, 105629075, 105630508, 105631024, 105631036, 105632488, 105632699, 105633850, 105634214, 105634215, 105634216, 105634232, 105634612, 105634628, 105634796, 105634798, 105635079, PER64 (105635298), 105635488, 105635490, 105636468, 105636990, 105637428, 105639349, 105639366, 105640658, 105640792, 105640809, 105641641, 105642131, 105642197, 105642426, 105643684, 105643928, 105645234, 105645388, 105645409, 105645860, 105645862, 105645863, 105645864, 105645866, 105646556, 105647025, 105647091, 105648056, 105648057, 105648058, 105648060, 105648136, 105648531, 105649210, 105649212, PRXR1 (105649336), 105649394, 105649617, 105650075, 105650950, 110008628, 110008655; peroxiredoxin 6: PER1 (105630346).
- 5-Hydroxyferuloyl-CoA <=> Sinapoyl-CoA. 5-Hydroxyferuloyl-CoA + S-Adenosyl-L-methionine <=> Sinapoyl-CoA + S-Adenosyl-L-homocysteine (R06578, EC 2.1.1.104). Catalysed by caffeoyl-CoA O-methyltransferase: 105634141, 105634142, 105634143, 105634145, 105634146, 105634147, 105637791, 105639727, 105639981, 105646284.
- Feruloyl-CoA <=> 6-Hydroxyferuloyl-CoA. Feruloyl-CoA + 2-Oxoglutarate + Oxygen <=> 6-Hydroxyferuloyl-CoA + Succinate + CO2 (R11549, EC 1.14.11.61). Catalysed by feruloyl-CoA 6-hydroxylase: 105631594, 105631595, 105631596, 105631723, 105637198.
- Scopoletin <=> Scopolin. UDP-glucose + Scopoletin <=> UDP + Scopolin (R03594, EC 2.4.1.128). Catalysed by scopoletin glucosyltransferase: 105646273, 105646274, 105646275, 105646276.
- Scopoletin <=> Fraxetin. Scopoletin + 2-Oxoglutarate + Oxygen <=> Fraxetin + Succinate + CO2 (R12222, EC 1.14.11.60). Catalysed by scopoletin 8-hydroxylase: 105646195, 105646196.
- Fraxetin <=> Sideretin. Fraxetin + [Reduced NADPH---hemoprotein reductase] + Oxygen <=> Sideretin + [Oxidized NADPH---hemoprotein reductase] + H2O (R12223, EC 1.14.14.164). Catalysed by fraxetin 5-hydroxylase: 105633709, 105633710, 105633711.
- Ferulate <=> 5-Hydroxyferulic acid. Ferulate + NADPH + H+ + Oxygen <=> 5-Hydroxyferulic acid + NADP+ + H2O (R07440, EC 1.14.13.-). Catalysed by ferulate-5-hydroxylase: 105628450.
- 5-Hydroxyferulic acid <=> Sinapate. S-Adenosyl-L-methionine + 5-Hydroxyferulic acid <=> S-Adenosyl-L-homocysteine + Sinapate (R02379, EC 2.1.1.68). Catalysed by caffeic acid 3-O-methyltransferase / acetylserotonin O-methyltransferase / flavone 3'-O-methyltransferase: 105631282, 105631656, 105632993, 105635946, 105636072, 105639044, 105639046, 105646425, 105646969, 110009243.
- Sinapate <=> Sinapoyl-CoA. ATP + Sinapate + CoA <=> AMP + Diphosphate + Sinapoyl-CoA (R02221, EC 6.2.1.12). Catalysed by 4-coumarate--CoA ligase: 105628033, 105629481, 105630258, 105634492, 105635600, 105635601, 105640228, 105644777, ACOS5, 105649004.
- 5-Hydroxyferulic acid <=> 5-Hydroxyferuloyl-CoA. 5-Hydroxyferulic acid + CoA + ATP <=> 5-Hydroxyferuloyl-CoA + AMP + Diphosphate (R06583, EC 6.2.1.12). Catalysed by 4-coumarate--CoA ligase: 105628033, 105629481, 105630258, 105634492, 105635600, 105635601, 105640228, 105644777, ACOS5, 105649004.
- 3,4-Dihydroxy-L-phenylalanine <=> Dopamine. 3,4-Dihydroxy-L-phenylalanine <=> Dopamine + CO2 (R02080, EC 4.1.1.28). Catalysed by aromatic-L-amino-acid/L-tryptophan decarboxylase: 105633447, AAS, 105645127, 105650426.
- Dopamine <=> 3,4-Dihydroxyphenylacetaldehyde. Dopamine + H2O + Oxygen <=> 3,4-Dihydroxyphenylacetaldehyde + Ammonia + Hydrogen peroxide (R04300, EC 1.4.3.21). Catalysed by primary-amine oxidase: 105632208, 105638689, 105640318, 105644294, 105644656, 105645963, 105646082.
- L-Tyrosine <=> 3-(4-Hydroxyphenyl)pyruvate. L-Tyrosine + 2-Oxoglutarate <=> 3-(4-Hydroxyphenyl)pyruvate + L-Glutamate (R00734, EC 2.6.1.1, 2.6.1.5, 2.6.1.9). Catalysed by aspartate aminotransferase, chloroplastic: ASP5; tyrosine aminotransferase: TAT7, 105646901, 105646902; histidinol-phosphate aminotransferase: HISN6B; aspartate aminotransferase, cytoplasmic: 105637736; aspartate aminotransferase, mitochondrial: ASP1, 105648054; bifunctional aspartate aminotransferase and glutamate/aspartate-prephenate aminotransferase: AAT.
- L-Tyrosine <=> Tyramine. L-Tyrosine <=> Tyramine + CO2 (R00736, EC 4.1.1.28). Catalysed by aromatic-L-amino-acid/L-tryptophan decarboxylase: 105633447, AAS, 105645127, 105650426.
- Caffeic aldehyde <=> Caffeoyl-CoA. Caffeic aldehyde + CoA + NADP+ <=> Caffeoyl-CoA + NADPH + H+ (R01941, EC 1.2.1.44). Catalysed by cinnamoyl-CoA reductase: 105630319.
- Caffeic aldehyde <=> Caffeyl alcohol. Caffeic aldehyde + NADPH + H+ <=> Caffeyl alcohol + NADP+ (R06571, EC 1.1.1.195). Catalysed by cinnamyl-alcohol dehydrogenase: 105635302, 105636594, 105637089, 105639773, 105645150, 105645558.
- Caffeyl alcohol <=> Coniferyl alcohol. Caffeyl alcohol + S-Adenosyl-L-methionine <=> Coniferyl alcohol + S-Adenosyl-L-homocysteine (R06575, EC 2.1.1.68). Catalysed by caffeic acid 3-O-methyltransferase / acetylserotonin O-methyltransferase / flavone 3'-O-methyltransferase: 105631282, 105631656, 105632993, 105635946, 105636072, 105639044, 105639046, 105646425, 105646969, 110009243.
- Coniferyl alcohol <=> Coniferin. UDP-glucose + Coniferyl alcohol <=> UDP + Coniferin (R02594, EC 2.4.1.111). Catalysed by coniferyl-alcohol glucosyltransferase: 105639951, 105639952.
- Coniferyl alcohol <=> Guaiacyl lignin (R02596, EC 1.11.1.7). Catalysed by peroxidase: 105628424, 105629075, 105630508, 105631024, 105631036, 105632488, 105632699, 105633850, 105634214, 105634215, 105634216, 105634232, 105634612, 105634628, 105634796, 105634798, 105635079, PER64, 105635488, 105635490, 105636468, 105636990, 105637428, 105639349, 105639366, 105640658, 105640792, 105640809, 105641641, 105642131, 105642197, 105642426, 105643684, 105643928, 105645234, 105645388, 105645409, 105645860, 105645862, 105645863, 105645864, 105645866, 105646556, 105647025, 105647091, 105648056, 105648057, 105648058, 105648060, 105648136, 105648531, 105649210, 105649212, PRXR1, 105649394, 105649617, 105650075, 105650950, 110008628, 110008655; peroxiredoxin 6: PER1.
- Coniferyl alcohol <=> 5-Hydroxyconiferyl alcohol. Coniferyl alcohol + NADPH + H+ + Oxygen <=> 5-Hydroxyconiferyl alcohol + NADP+ + H2O (R06573, EC 1.14.13.-). Catalysed by ferulate-5-hydroxylase: 105628450.
- Caffeic aldehyde <=> Coniferyl aldehyde. Caffeic aldehyde + S-Adenosyl-L-methionine <=> Coniferyl aldehyde + S-Adenosyl-L-homocysteine (R06574, EC 2.1.1.68). Catalysed by caffeic acid 3-O-methyltransferase / acetylserotonin O-methyltransferase / flavone 3'-O-methyltransferase: 105631282, 105631656, 105632993, 105635946, 105636072, 105639044, 105639046, 105646425, 105646969, 110009243.
- Coniferyl aldehyde <=> Ferulate. Coniferyl aldehyde + H2O + NAD+ <=> Ferulate + NADH + H+ (R05700, EC 1.2.1.68). Catalysed by coniferyl-aldehyde dehydrogenase: ALDH2C4 (105637698), 105637699.
- Coniferyl aldehyde <=> Ferulate. Coniferyl aldehyde + H2O + NADP+ <=> Ferulate + NADPH + H+ (R05701, EC 1.2.1.68). Catalysed by coniferyl-aldehyde dehydrogenase: ALDH2C4, 105637699.
- 4-Coumaryl alcohol <=> 4-Hydroxycinnamyl alcohol 4-D-glucoside. UDP-glucose + 4-Coumaryl alcohol <=> UDP + 4-Hydroxycinnamyl alcohol 4-D-glucoside (R04005, EC 2.4.1.111). Catalysed by coniferyl-alcohol glucosyltransferase: 105639951, 105639952.
- 4-Coumaryl alcohol <=> p-Hydroxyphenyl lignin (R04007, EC 1.11.1.7). Catalysed by peroxidase: 105628424, 105629075, 105630508, 105631024, 105631036, 105632488, 105632699, 105633850, 105634214, 105634215, 105634216, 105634232, 105634612, 105634628, 105634796, 105634798, 105635079, PER64, 105635488, 105635490, 105636468, 105636990, 105637428, 105639349, 105639366, 105640658, 105640792, 105640809, 105641641, 105642131, 105642197, 105642426, 105643684, 105643928, 105645234, 105645388, 105645409, 105645860, 105645862, 105645863, 105645864, 105645866, 105646556, 105647025, 105647091, 105648056, 105648057, 105648058, 105648060, 105648136, 105648531, 105649210, 105649212, PRXR1, 105649394, 105649617, 105650075, 105650950, 110008628, 110008655; peroxiredoxin 6: PER1.
- 5-O-Caffeoylshikimic acid <=> Caffeate. 5-O-Caffeoylshikimic acid + H2O <=> Caffeate + Shikimate (R10701, EC 3.1.1.-). Catalysed by caffeoylshikimate esterase: LYSOPL2 (105634922), 105634988, 105638730, 105642035, 105642532.
- Sinapoyl aldehyde <=> Sinapoyl-CoA. Sinapoyl aldehyde + CoA + NADP+ <=> Sinapoyl-CoA + NADPH + H+ (R02220, EC 1.2.1.44). Catalysed by cinnamoyl-CoA reductase: 105630319.
- Sinapoyl aldehyde <=> Sinapate. Sinapoyl aldehyde + NAD+ + H2O <=> Sinapate + NADH + H+ (R07441, EC 1.2.1.68). Catalysed by coniferyl-aldehyde dehydrogenase: ALDH2C4, 105637699.
- Sinapoyl aldehyde <=> Sinapate. Sinapoyl aldehyde + NADP+ + H2O <=> Sinapate + NADPH + H+ (R07442, EC 1.2.1.68). Catalysed by coniferyl-aldehyde dehydrogenase: ALDH2C4, 105637699.
- Geranylgeranyl diphosphate <=> Phytyl diphosphate. Geranylgeranyl diphosphate + 3 H+ + 3 NADPH <=> Phytyl diphosphate + 3 NADP+ (R02063, EC 1.3.1.83). Catalysed by geranylgeranyl diphosphate/geranylgeranyl-bacteriochlorophyllide a reductase: 105629331, 105640543.
- Geranylgeranyl diphosphate <=> all-trans-Nonaprenyl diphosphate. Geranylgeranyl diphosphate + 5 Isopentenyl diphosphate <=> all-trans-Nonaprenyl diphosphate + 5 Diphosphate (R09251, EC 2.5.1.85). Catalysed by all-trans-nonaprenyl-diphosphate synthase: 105641085.
- Geranylgeranyl diphosphate <=> (E,E)-Geranyllinalool. Geranylgeranyl diphosphate + H2O <=> (E,E)-Geranyllinalool + Diphosphate (R10533, EC 4.2.3.144). Catalysed by geranyllinalool synthase: TPS04 (105649498).
- (E,E)-Geranyllinalool <=> (E,E)-4,8,12-Trimethyltrideca-1,3,7,11-tetraene. (E,E)-Geranyllinalool + [Reduced NADPH---hemoprotein reductase] + Oxygen <=> (E,E)-4,8,12-Trimethyltrideca-1,3,7,11-tetraene + But-3-en-2-one + [Oxidized NADPH---hemoprotein reductase] + 2 H2O (R10562, EC 1.14.14.58). Catalysed by trimethyltridecatetraene/dimethylnonatriene synthase: 105644348, 105644695.
- ent-7alpha-Hydroxykaur-16-en-19-oic acid <=> 6beta,7beta-Dihydroxykaurenoic acid. ent-7alpha-Hydroxykaur-16-en-19-oic acid + [Reduced NADPH---hemoprotein reductase] + Oxygen <=> 6beta,7beta-Dihydroxykaurenoic acid + [Oxidized NADPH---hemoprotein reductase] + H2O (R06296, EC 1.14.14.107). Catalysed by ent-kaurenoic acid monooxygenase: 105644295.
- all-trans-Neurosporene <=> beta-Zeacarotene (R04801, EC 5.5.1.19). Catalysed by lycopene beta-cyclase: LYC.
- Dimethylallyl diphosphate <=> tRNA containing 6-isopentenyladenosine. Dimethylallyl diphosphate + tRNA adenine <=> Diphosphate + tRNA containing 6-isopentenyladenosine (R01122, EC 2.5.1.75). Catalysed by tRNA dimethylallyltransferase: IPT2 (105637079), IPT9 (105639194).
- cis-Zeatin <=> O-beta-D-Glucopyranosyl-cis-zeatin. UDP-glucose + cis-Zeatin <=> UDP + O-beta-D-Glucopyranosyl-cis-zeatin (R07260, EC 2.4.1.215). Catalysed by cis-zeatin O-glucosyltransferase: 105645257, 105645258.
- Dimethylallyl diphosphate <=> N6-(delta2-Isopentenyl)-adenosine 5'-monophosphate. Dimethylallyl diphosphate + AMP <=> Diphosphate + N6-(delta2-Isopentenyl)-adenosine 5'-monophosphate (R04038, EC 2.5.1.27). Catalysed by adenylate dimethylallyltransferase (cytokinin synthase): IPT5 (105631909), 105631956, 105642038, IPT3 (105650227).
- N6-(delta2-Isopentenyl)-adenosine 5'-monophosphate <=> trans-Zeatin riboside monophosphate. N6-(delta2-Isopentenyl)-adenosine 5'-monophosphate + [Reduced NADPH---hemoprotein reductase] + Oxygen <=> trans-Zeatin riboside monophosphate + [Oxidized NADPH---hemoprotein reductase] + H2O (R08055). Catalysed by cytokinin trans-hydroxylase: 105638726.
- Dihydrozeatin <=> Dihydrozeatin-O-glucoside. Dihydrozeatin + UDP-glucose <=> Dihydrozeatin-O-glucoside + UDP (R08076, EC 2.4.1.-). Catalysed by UDP-glucosyltransferase 73C: 105642302, 105645444, 105645445.
- N6-(Delta2-Isopentenyl)-adenine <=> Adenine. N6-(Delta2-Isopentenyl)-adenine + H2O + Acceptor <=> Adenine + 3-Methyl-2-butenal + Reduced acceptor (R05708, EC 1.5.99.12). Catalysed by cytokinin dehydrogenase: CKX6 (105631179), CKX5 (105633857), 105637889, CKX7 (105638086), CKX1 (105645275), 105646199, 105646261.
